Transport, ER membrane to mitochondrial membrane in Yarrowia lipolytica
Subsystem of v4.1.2 (Halion1/dFBA-Y.lipo), a genome-scale metabolic model of Yarrowia lipolytica. It holds 4 reactions.

reaction | equation | compartment | EC | gene rule | PMID
phosphatidate transport, ER membrane-mitochondrial membrane | phosphatidate [endoplasmic reticulum membrane] <=> phosphatidate [mitochondrial membrane] | several | - | - | -
phosphatidyl-L-serine transport, ER membrane-mitochondrial membrane | phosphatidyl-L-serine [endoplasmic reticulum membrane] <=> phosphatidyl-L-serine [mitochondrial membrane] | several | - | - | -
phosphatidylethanolamine transport, mitochondrial membrane-ER membrane | phosphatidylethanolamine [mitochondrial membrane] <=> phosphatidylethanolamine [endoplasmic reticulum membrane] | several | - | - | -
phosphatidylcholine transport, ER membrane-mitochondrial membrane | phosphatidylcholine [endoplasmic reticulum membrane] <=> phosphatidylcholine [mitochondrial membrane] | several | - | - | -